O-Antigen nucleotide sugar biosynthesis - Campylobacter jejuni subsp. jejuni 00-6200
KEGG pathway cjw00541
Organism: Campylobacter jejuni subsp. jejuni 00-6200 (Prokaryotes > Bacteria > Campylobacterota > Campylobacter)
Genes are placed on KEGG's reference pathway by orthology. The organism may not use every step.
Class: Metabolism > Glycan biosynthesis and metabolism

CMP-Pse5Ac7Ac biosynthesis, UDP-GlcNAc => CMP-Pse5Ac7Ac (module M01007, complete in this genome)
Step 1: UDP-N-acetyl-alpha-D-glucosamine => UDP-2-acetamido-2,6-dideoxy-beta-L-arabino-hexos-4-ulose. UDP-N-acetyl-alpha-D-glucosamine <=> UDP-2-acetamido-2,6-dideoxy-beta-L-arabino-hexos-4-ulose + H2O (R09697, EC 4.2.1.115). Catalysed by UDP-N-acetylglucosamine 4,6-dehydratase: PJ18_06665.
Step 2: UDP-2-acetamido-2,6-dideoxy-beta-L-arabino-hexos-4-ulose => UDP-4-amino-4,6-dideoxy-N-acetyl-beta-L-altrosamine. UDP-4-amino-4,6-dideoxy-N-acetyl-beta-L-altrosamine + 2-Oxoglutarate <=> UDP-2-acetamido-2,6-dideoxy-beta-L-arabino-hexos-4-ulose + L-Glutamate (R09825, EC 2.6.1.92). Catalysed by UDP-4-amino-4,6-dideoxy-L-N-acetyl-beta-L-altrosamine transaminase: PJ18_06670.
Step 3: UDP-4-amino-4,6-dideoxy-N-acetyl-beta-L-altrosamine => UDP-2,4-bis(acetamido)-2,4,6-trideoxy-beta-L-altropyranose. UDP-4-amino-4,6-dideoxy-N-acetyl-beta-L-altrosamine + Acetyl-CoA <=> UDP-2,4-bis(acetamido)-2,4,6-trideoxy-beta-L-altropyranose + CoA (R09842, EC 2.3.1.202). Catalysed by UDP-4-amino-4,6-dideoxy-N-acetyl-beta-L-altrosamine N-acetyltransferase: PJ18_06760.
Step 4: UDP-2,4-bis(acetamido)-2,4,6-trideoxy-beta-L-altropyranose => 2,4-Bis(acetamido)-2,4,6-trideoxy-beta-L-altropyranose. UDP-2,4-bis(acetamido)-2,4,6-trideoxy-beta-L-altropyranose + H2O <=> 2,4-Bis(acetamido)-2,4,6-trideoxy-beta-L-altropyranose + UDP (R09834, EC 3.6.1.57). Catalysed by UDP-2,4-diacetamido-2,4,6-trideoxy-beta-L-altropyranose hydrolase: PJ18_06755.
Step 5: 2,4-Bis(acetamido)-2,4,6-trideoxy-beta-L-altropyranose => Pseudaminic acid. 2,4-Bis(acetamido)-2,4,6-trideoxy-beta-L-altropyranose + Phosphoenolpyruvate + H2O <=> Pseudaminic acid + Orthophosphate (R09841, EC 2.5.1.97). Catalysed by pseudaminic acid synthase: PJ18_06780.
Step 6: Pseudaminic acid => CMP-pseudaminic acid. Pseudaminic acid + CTP <=> CMP-pseudaminic acid + Diphosphate (R09843, EC 2.7.7.81). Catalysed by pseudaminic acid cytidylyltransferase: PJ18_06750.

ADP-LDmanHep biosynthesis, sedoheptulose-7P => ADP-LDmanHep (module M00064, complete in this genome)
Step 1: Sedoheptulose 7-phosphate <=> D-glycero-beta-D-manno-Heptose 7-phosphate (R05645, EC 5.3.1.28). Catalysed by D-sedoheptulose 7-phosphate isomerase: PJ18_05685, PJ18_07295.
Step 2: D-glycero-beta-D-manno-Heptose 7-phosphate => D-glycero-beta-D-manno-Heptose 1,7-bisphosphate. ATP + D-glycero-beta-D-manno-Heptose 7-phosphate <=> ADP + D-glycero-beta-D-manno-Heptose 1,7-bisphosphate (R05646, EC 2.7.1.167). Catalysed by D-beta-D-heptose 7-phosphate kinase / D-beta-D-heptose 1-phosphate adenosyltransferase: PJ18_05690.
Step 3: D-glycero-beta-D-manno-Heptose 1,7-bisphosphate => D-glycero-beta-D-manno-Heptose 1-phosphate. D-glycero-beta-D-manno-Heptose 1,7-bisphosphate + H2O <=> D-glycero-beta-D-manno-Heptose 1-phosphate + Orthophosphate (R05647, EC 3.1.3.82). Catalysed by D-glycero-D-manno-heptose 1,7-bisphosphate phosphatase: PJ18_05700.
Step 4: D-glycero-beta-D-manno-Heptose 1-phosphate => ADP-D-glycero-beta-D-manno-heptose. ATP + D-glycero-beta-D-manno-Heptose 1-phosphate <=> Diphosphate + ADP-D-glycero-beta-D-manno-heptose (R05644, EC 2.7.7.70). Catalysed by D-beta-D-heptose 7-phosphate kinase / D-beta-D-heptose 1-phosphate adenosyltransferase: PJ18_05690.
Step 5: ADP-D-glycero-beta-D-manno-heptose <=> ADP-L-glycero-beta-D-manno-heptose (R05176, EC 5.1.3.20). Catalysed by ADP-L-glycero-D-manno-heptose 6-epimerase: PJ18_05695.

CMP-KDO biosynthesis, ribulose-5P => CMP-KDO (module M00063, complete in this genome)
Step 1: D-Ribulose 5-phosphate <=> D-Arabinose 5-phosphate. D-Arabinose 5-phosphate <=> D-Ribulose 5-phosphate (R01530, EC 5.3.1.13). Catalysed by arabinose-5-phosphate isomerase: PJ18_07345.
Step 2: D-Arabinose 5-phosphate => 3-Deoxy-D-manno-octulosonate 8-phosphate. 3-Deoxy-D-manno-octulosonate 8-phosphate + Orthophosphate <=> Phosphoenolpyruvate + D-Arabinose 5-phosphate + H2O (R03254, EC 2.5.1.55). Catalysed by 2-dehydro-3-deoxyphosphooctonate aldolase (KDO 8-P synthase): PJ18_01865.
Step 3: 3-Deoxy-D-manno-octulosonate 8-phosphate => 3-Deoxy-D-manno-octulosonate. 3-Deoxy-D-manno-octulosonate 8-phosphate + H2O <=> 3-Deoxy-D-manno-octulosonate + Orthophosphate (R03350, EC 3.1.3.45). Catalysed by 3-deoxy-D-manno-octulosonate 8-phosphate phosphatase (KDO 8-P phosphatase): PJ18_03225.
Step 4: 3-Deoxy-D-manno-octulosonate => CMP-3-deoxy-D-manno-octulosonate. CTP + 3-Deoxy-D-manno-octulosonate <=> Diphosphate + CMP-3-deoxy-D-manno-octulosonate (R03351, EC 2.7.7.38). Catalysed by 3-deoxy-manno-octulosonate cytidylyltransferase (CMP-KDO synthetase): PJ18_04010.

GDP-DDmanHep biosynthesis, sedoheptulose-7P => GDP-DDmanHep (module M01028, complete in this genome)
Step 1: Sedoheptulose 7-phosphate <=> D-glycero-alpha-D-manno-Heptose 7-phosphate (R09769, EC 5.3.1.28). Catalysed by D-sedoheptulose 7-phosphate isomerase: PJ18_05685, PJ18_07295.
Step 2: D-glycero-alpha-D-manno-Heptose 7-phosphate => D-glycero-alpha-D-manno-Heptose 1,7-bisphosphate. D-glycero-alpha-D-manno-Heptose 7-phosphate + ATP <=> D-glycero-alpha-D-manno-Heptose 1,7-bisphosphate + ADP (R09770, EC 2.7.1.168). Catalysed by D-glycero-alpha-D-manno-heptose-7-phosphate kinase: PJ18_07300.
Step 3: D-glycero-alpha-D-manno-Heptose 1,7-bisphosphate => D-glycero-alpha-D-manno-Heptose 1-phosphate. D-glycero-alpha-D-manno-Heptose 1,7-bisphosphate + H2O <=> D-glycero-alpha-D-manno-Heptose 1-phosphate + Orthophosphate (R09771, EC 3.1.3.83). Catalysed by D-glycero-D-manno-heptose 1,7-bisphosphate phosphatase: PJ18_05700.
Step 4: D-glycero-alpha-D-manno-Heptose 1-phosphate => GDP-D-glycero-alpha-D-manno-heptose. D-glycero-alpha-D-manno-Heptose 1-phosphate + GTP <=> GDP-D-glycero-alpha-D-manno-heptose + Diphosphate (R09772, EC 2.7.7.71). Catalysed by D-glycero-alpha-D-manno-heptose 1-phosphate guanylyltransferase: PJ18_07290.

UDP-BacNAc4NAc biosynthesis, UDP-GlcNAc => UDP-BacNAc4NAc (module M01010, complete in this genome)
Step 1: UDP-N-acetyl-alpha-D-glucosamine => UDP-2-acetamido-4-dehydro-2,6-dideoxyglucose. UDP-N-acetyl-alpha-D-glucosamine <=> UDP-2-acetamido-4-dehydro-2,6-dideoxyglucose + H2O (R10266, EC 4.2.1.135). Catalysed by UDP-N-acetylglucosamine 4,6-dehydratase: PJ18_05555.
Step 2: UDP-2-acetamido-4-dehydro-2,6-dideoxyglucose => UDP-2-acetamido-4-amino-2,4,6-trideoxy-alpha-D-glucose. UDP-2-acetamido-4-amino-2,4,6-trideoxy-alpha-D-glucose + 2-Oxoglutarate <=> UDP-2-acetamido-4-dehydro-2,6-dideoxyglucose + L-Glutamate (R04529, EC 2.6.1.34). Catalysed by UDP-N-acetylbacillosamine transaminase: PJ18_05560.
Step 3: UDP-2-acetamido-4-amino-2,4,6-trideoxy-alpha-D-glucose => UDP-N,N'-diacetylbacillosamine. UDP-2-acetamido-4-amino-2,4,6-trideoxy-alpha-D-glucose + Acetyl-CoA <=> UDP-N,N'-diacetylbacillosamine + CoA (R10099, EC 2.3.1.203). Catalysed by UDP-N-acetylbacillosamine N-acetyltransferase: PJ18_05570.

CMP-Leg5Ac7Ac biosynthesis, UDP-BacNAc4NAc => CMP-Leg5Ac7Ac (module M01011, complete in this genome)
Step 1: UDP-N,N'-diacetylbacillosamine => 2,4-Diacetamido-2,4,6-trideoxy-D-mannopyranose. UDP-N,N'-diacetylbacillosamine + H2O <=> UDP + 2,4-Diacetamido-2,4,6-trideoxy-D-mannopyranose (R10187, EC 3.2.1.184). Catalysed by GDP/UDP-N,N'-diacetylbacillosamine 2-epimerase (hydrolysing): PJ18_06825.
Step 2: 2,4-Diacetamido-2,4,6-trideoxy-D-mannopyranose => N,N'-Diacetyllegionaminate. 2,4-Diacetamido-2,4,6-trideoxy-D-mannopyranose + Phosphoenolpyruvate + H2O <=> N,N'-Diacetyllegionaminate + Orthophosphate (R10304, EC 2.5.1.101). Catalysed by N,N'-diacetyllegionaminate synthase: PJ18_06820.
Step 3: N,N'-Diacetyllegionaminate => CMP-N,N'-diacetyllegionaminate. CTP + N,N'-Diacetyllegionaminate <=> CMP-N,N'-diacetyllegionaminate + Diphosphate (R10182, EC 2.7.7.82). Catalysed by CMP-N,N'-diacetyllegionaminic acid synthase: PJ18_06840.

CMP-Neu5Ac biosynthesis, bacteria, UDP-GlcNAc => CMP-Neu5Ac (module M00922, partly present)
Step 1: UDP-N-acetyl-alpha-D-glucosamine => N-Acetyl-D-mannosamine. UDP-N-acetyl-alpha-D-glucosamine + H2O <=> N-Acetyl-D-mannosamine + UDP (R00414, EC 3.2.1.183). Catalysed by UDP-N-acetylglucosamine 2-epimerase (hydrolysing): PJ18_05660.
Step 2: N-Acetyl-D-mannosamine => N-Acetylneuraminate. N-Acetylneuraminate + Orthophosphate <=> N-Acetyl-D-mannosamine + Phosphoenolpyruvate + H2O (R01804, EC 2.5.1.56). Catalysed by N-acetylneuraminate synthase: PJ18_05655.
Step 3: N-Acetylneuraminate <=> CMP-N-acetylneuraminate. Reaction R01117. No gene is listed for this step.

GDP-D-Rha biosynthesis, GDP-Man => GDP-D-Rha (module M01018, partly present)
Step 1: GDP-mannose => GDP-4-dehydro-6-deoxy-D-mannose. Reaction R00888. No gene is listed for this step.
Step 2: GDP-4-dehydro-6-deoxy-D-mannose => GDP-6-deoxy-D-mannose. GDP-6-deoxy-D-mannose + NAD+ <=> GDP-4-dehydro-6-deoxy-D-mannose + NADH + H+ (R03397, EC 1.1.1.281). Catalysed by GDP-4-dehydro-6-deoxy-D-mannose reductase: PJ18_07310. Alternatively: GDP-6-deoxy-D-mannose + NADP+ <=> GDP-4-dehydro-6-deoxy-D-mannose + NADPH + H+ (R03399, EC 1.1.1.281). Catalysed by GDP-4-dehydro-6-deoxy-D-mannose reductase: PJ18_07310.

Further reactions
- N-Acetyl-D-mannosamine 6-phosphate <=> N-Acetylneuraminate 9-phosphate. N-Acetylneuraminate 9-phosphate + Orthophosphate <=> N-Acetyl-D-mannosamine 6-phosphate + Phosphoenolpyruvate + H2O (R04435, EC 2.5.1.56). Catalysed by N-acetylneuraminate synthase: PJ18_05655.
- UDP-2-acetamido-2-deoxy-alpha-D-ribo-hex-3-uluronate => UDP-2-acetamido-3-amino-2,3-dideoxy-alpha-D-glucuronate. UDP-2-acetamido-2-deoxy-alpha-D-ribo-hex-3-uluronate + L-Glutamate <=> UDP-2-acetamido-3-amino-2,3-dideoxy-alpha-D-glucuronate + 2-Oxoglutarate (R10141, EC 2.6.1.98). Catalysed by UDP-2-acetamido-2-deoxy-ribo-hexuluronate aminotransferase: PJ18_02515.
- dTDP-4-oxo-6-deoxy-D-glucose <=> dTDP-4-dehydro-beta-L-rhamnose (R06514, EC 5.1.3.13). Catalysed by dTDP-4-dehydrorhamnose 3,5-epimerase: PJ18_07320.
- GDP-4-dehydro-6-deoxy-D-mannose => GDP-L-fucose. GDP-L-fucose + NADP+ <=> GDP-4-dehydro-6-deoxy-D-mannose + NADPH + H+ (R05692, EC 1.1.1.271). Catalysed by GDP-L-fucose synthase: PJ18_07315.
- D-Glucose 1-phosphate <=> UDP-glucose. UTP + D-Glucose 1-phosphate <=> Diphosphate + UDP-glucose (R00289, EC 2.7.7.9). Catalysed by UTP--glucose-1-phosphate uridylyltransferase: PJ18_07785.
- N-Acetyl-alpha-D-glucosamine 1-phosphate => UDP-N-acetyl-alpha-D-glucosamine. UTP + N-Acetyl-alpha-D-glucosamine 1-phosphate <=> Diphosphate + UDP-N-acetyl-alpha-D-glucosamine (R00416, EC 2.7.7.23). Catalysed by bifunctional UDP-N-acetylglucosamine pyrophosphorylase / glucosamine-1-phosphate N-acetyltransferase: glmU (PJ18_04045).

Modules complete in this genome
- CMP-KDO biosynthesis, ribulose-5P => CMP-KDO (M00063)
- ADP-LDmanHep biosynthesis, sedoheptulose-7P => ADP-LDmanHep (M00064)
- GDP-DDmanHep biosynthesis, sedoheptulose-7P => GDP-DDmanHep (M01028)
- CMP-Pse5Ac7Ac biosynthesis, UDP-GlcNAc => CMP-Pse5Ac7Ac (M01007)
- UDP-BacNAc4NAc biosynthesis, UDP-GlcNAc => UDP-BacNAc4NAc (M01010)
- CMP-Leg5Ac7Ac biosynthesis, UDP-BacNAc4NAc => CMP-Leg5Ac7Ac (M01011)
